One subsystem of Gut microbiome atlas model msp_1093, a genome-scale metabolic model of [Clostridium] sp. 27 14 (metagenomic species pangenome msp_1093): 5 reactions.
The model file names no subsystems; reactions are grouped by the subsystem or pathway that their identifiers have in BiGG, VMH, KEGG or MetaCyc, so a group may be only a fragment of its pathway.

1. (R)-2,3-Dihydroxy-3-methylbutanoate:NADP+ oxidoreductase, EC 1.1.1.86
   NADPH + H+ + 2-Oxo-3-hydroxyisovalerate -> NADP + 2,3-Dihydroxy-isovalerate  (cytosol)

2. 2-aceto-2-hydroxybutanoate synthase, EC 4.1.3.18
   Pyruvate + H+ + 2-Oxobutyrate -> CO2 + 2-Aceto-2-hydroxybutanoate  (cytosol)

3. (S)-2-Aceto-2-hydroxybutanoate:NADP+ oxidoreductase (isomerizing), EC 1.1.1.86, 5.4.99.3
   2-Aceto-2-hydroxybutanoate <-> (R)-3-Hydroxy-3-methyl-2-oxopentanoate  (cytosol)

4. (R)-2,3-Dihydroxy-3-methylpentanoate:NADP+ oxidoreductase, EC 1.1.1.86
   NADPH + H+ + (R)-3-Hydroxy-3-methyl-2-oxopentanoate -> NADP + 2,3-Dihydroxy-3-methylvalerate  (cytosol)

5. (R)-2,3-Dihydroxy-3-methylpentanoate hydro-lyase, EC 4.2.1.9
   2,3-Dihydroxy-3-methylvalerate -> H2O + 3MOP  (cytosol)

Subsystem: Valine, leucine and isoleucine biosynthesis